One subsystem of Zea_mays_SEED_model (pascalschlaepferprivate/fba_model_tests), a genome-scale metabolic model of Zea mays: 46 reactions and 41 genes.
The model file names no subsystems; reactions are grouped by the subsystem or pathway that their identifiers have in BiGG, VMH, KEGG or MetaCyc, so a group may be only a fragment of its pathway.

reaction | equation | compartment | EC | gene rule | PMID
ATP:AMP phosphotransferase | ATP + AMP + H+ <=> 2 ADP | cytosol_0 | 2.7.4.3 | LOC100280768 [GRMZM2G092923] or LOC100194305 [GRMZM2G173209] or LOC103645778 [GRMZM2G413055] or LOC100384174 [GRMZM2G086882] or LOC100502254 [GRMZM2G125193] | -
ATP:AMP phosphotransferase | ATP + AMP + H+ <=> 2 ADP | stroma_0 | 2.7.4.3 | LOC100384174 [GRMZM2G086882] or LOC100502254 [GRMZM2G125193] or LOC100280768 [GRMZM2G092923] or LOC100194305 [GRMZM2G173209] or LOC103645778 [GRMZM2G413055] | -
ATP:AMP phosphotransferase | ATP + AMP + H+ <=> 2 ADP | mitochondria_0 | 2.7.4.3 | LOC100280768 [GRMZM2G092923] or LOC100194305 [GRMZM2G173209] or LOC103645778 [GRMZM2G413055] or LOC100384174 [GRMZM2G086882] or LOC100502254 [GRMZM2G125193] | -
ATP:AMP phosphotransferase | ATP + AMP + H+ <=> 2 ADP | nucleus_0 | 2.7.4.3 | LOC100384174 [GRMZM2G086882] or LOC100502254 [GRMZM2G125193] or LOC100280768 [GRMZM2G092923] or LOC103645778 [GRMZM2G413055] or LOC100194305 [GRMZM2G173209] | -
Urea amidohydrolase | H2O + 2 H+ + Urea => CO2 + 2 NH3 | cytosol_0 | 3.5.1.5 | LOC100277946 [GRMZM2G461569] | -
ATP:adenosine 5'-phosphotransferase | ATP + Adenosine => ADP + AMP + H+ | cytosol_0 | 2.7.1.20, 2.7.1.74 | LOC103646212 [GRMZM2G089767] or LOC103653801 [GRMZM2G135132] or LOC541999 [GRMZM2G540538] | -
ATP GDP phosphotransferase | ATP + GDP <=> ADP + GTP | cytosol_0 | 2.7.4.6 | GRMZM2G178576 or LOC100283650 [GRMZM2G125893] or LOC100283855 [GRMZM5G833747] or LOC100283790 [GRMZM2G013478] or LOC100381602 [GRMZM2G134797] | -
ATP GDP phosphotransferase d0 | ATP + GDP <=> ADP + GTP | stroma_0 | 2.7.4.6 | LOC100381602 [GRMZM2G134797] or LOC100283790 [GRMZM2G013478] or LOC100283855 [GRMZM5G833747] or GRMZM2G178576 or LOC100283650 [GRMZM2G125893] | -
ATP GDP phosphotransferase m0 | ATP + GDP <=> ADP + GTP | mitochondria_0 | 2.7.4.6 | GRMZM2G178576 or LOC100283650 [GRMZM2G125893] or LOC100283790 [GRMZM2G013478] or LOC100283855 [GRMZM5G833747] or LOC100381602 [GRMZM2G134797] | -
ATP GDP phosphotransferase n0 | ATP + GDP <=> ADP + GTP | nucleus_0 | 2.7.4.6 | LOC100283650 [GRMZM2G125893] or GRMZM2G178576 or LOC100381602 [GRMZM2G134797] or LOC100283855 [GRMZM5G833747] or LOC100283790 [GRMZM2G013478] | -
ATP GDP phosphotransferase x0 | ATP + GDP <=> ADP + GTP | peroxisome_0 | 2.7.4.6 | LOC100381602 [GRMZM2G134797] or LOC100283790 [GRMZM2G013478] or LOC100283855 [GRMZM5G833747] or LOC100283650 [GRMZM2G125893] or GRMZM2G178576 | -
5 phosphoribosylamine diphosphate phospho alpha D ribosyltransferase glutamate amidating d0 | H2O + L-Glutamine + PRPP => PPi + L-Glutamate + H+ + 5-Phosphoribosylamine | stroma_0 | 2.4.2.14 | LOC100281060 [GRMZM2G339699] or AC188838.3_FG005 or LOC103635621 [GRMZM2G018238] | -
5-Phospho-D-ribosylamine:glycine ligase (ADP-forming) | ATP + Glycine + 5-Phosphoribosylamine => ADP + Phosphate + H+ + GAR | stroma_0 | 6.3.4.13 | LOC100383422 [GRMZM2G003875] | -
10 Formyltetrahydrofolate 5 phosphoribosylglycinamide formyltransferase d0 | 10-Formyltetrahydrofolate + GAR => H+ + Tetrahydrofolate + N-Formyl-GAR | stroma_0 | 2.1.2.2 | unknown gene | -
5 Phosphoribosylformylglycinamide L glutamine amido ligase ADP forming d0 | H2O + ATP + L-Glutamine + N-Formyl-GAR => ADP + Phosphate + L-Glutamate + H+ + 5'-Phosphoribosylformylglycinamidine | stroma_0 | 6.3.5.3 | LOC100192064 [GRMZM2G000622] and LOC100192064 [GRMZM2G000622] | -
2 Formamido N1 5 phosphoribosylacetamidine cyclo ligase ADP forming d0 | ATP + 5'-Phosphoribosylformylglycinamidine => ADP + Phosphate + H+ + AIR | stroma_0 | 6.3.3.1 | LOC100502295 [GRMZM2G160925] | -
1-(5-Phospho-D-ribosyl)-5-amino-4-imidazolecarboxylate carboxy-lyase | H+ + 5'-Phosphoribosyl-4-carboxy-5-aminoimidazole <=> CO2 + AIR | stroma_0 | 4.1.1.21 | LOC100501865 [GRMZM2G133121] and LOC100501865 [GRMZM2G133121] | -
IMP 1,2-hydrolase (decyclizing) | H2O + IMP <=> FAICAR | stroma_0 | 2.1.2.3, 3.5.4.10 | LOC103641146 [GRMZM2G368902] or LOC103645947 [GRMZM2G306374] | -
IMP:NAD+ oxidoreductase | H2O + NAD + IMP <=> NADH + H+ + XMP | cytosol_0 | 1.1.1.205 | LOC103644011 [GRMZM2G100084] or LOC100501392 [GRMZM2G069772] | -
Xanthosine-5'-phosphate:L-glutamine amido-ligase (AMP-forming) | H2O + ATP + L-Glutamine + XMP => PPi + AMP + L-Glutamate + 3 H+ + GMP | cytosol_0 | 6.3.5.2 | LOC100383569 [GRMZM2G136283] | -
ATP GMP phosphotransferase | ATP + H+ + GMP <=> ADP + GDP | cytosol_0 | 2.7.4.8 | LOC100284281 [GRMZM2G084463] | -
IMP:L-aspartate ligase (GDP-forming) | GTP + L-Aspartate + IMP => Phosphate + GDP + 2 H+ + Adenylosuccinate | stroma_0 | 6.3.4.4 | LOC542334 [GRMZM2G119852] or LOC100193051 [GRMZM2G123204] | -
N6 1 2 dicarboxyethylAMP AMP lyase fumarate forming d0 | Adenylosuccinate <=> AMP + Fumarate | stroma_0 | 4.3.2.2 | LOC100193777 [GRMZM2G359070] or LOC100217081 [GRMZM5G895991] | -
1 5 Phosphoribosyl 5 amino 4 N succinocarboxamide imidazole AMP lyase d0 | SAICAR <=> H+ + Fumarate + AICAR | stroma_0 | 4.3.2.2 | LOC100193777 [GRMZM2G359070] or LOC100217081 [GRMZM5G895991] | -
10 Formyltetrahydrofolate 5 phosphoribosyl 5 amino 4 imidazolecarboxamide formyltransferase d0 | 10-Formyltetrahydrofolate + AICAR => Tetrahydrofolate + FAICAR | stroma_0 | 2.1.2.3 | LOC103645947 [GRMZM2G306374] or LOC103641146 [GRMZM2G368902] | -
ATP dADP phosphotransferase | ATP + dADP <=> ADP + dATP | cytosol_0 | 2.7.4.6 | GRMZM2G178576 or LOC100283650 [GRMZM2G125893] or LOC100381602 [GRMZM2G134797] or LOC100283790 [GRMZM2G013478] or LOC100283855 [GRMZM5G833747] | -
ATP dADP phosphotransferase d0 | ATP + dADP <=> ADP + dATP | stroma_0 | 2.7.4.6 | LOC100283650 [GRMZM2G125893] or GRMZM2G178576 or LOC100381602 [GRMZM2G134797] or LOC100283790 [GRMZM2G013478] or LOC100283855 [GRMZM5G833747] | -
ATP dADP phosphotransferase m0 | ATP + dADP <=> ADP + dATP | mitochondria_0 | 2.7.4.6 | LOC100381602 [GRMZM2G134797] or LOC100283790 [GRMZM2G013478] or LOC100283855 [GRMZM5G833747] or GRMZM2G178576 or LOC100283650 [GRMZM2G125893] | -
ATP dADP phosphotransferase n0 | ATP + dADP <=> ADP + dATP | nucleus_0 | 2.7.4.6 | LOC100283855 [GRMZM5G833747] or LOC100283790 [GRMZM2G013478] or LOC100381602 [GRMZM2G134797] or GRMZM2G178576 or LOC100283650 [GRMZM2G125893] | -
ATP dADP phosphotransferase x0 | ATP + dADP <=> ADP + dATP | peroxisome_0 | 2.7.4.6 | LOC100283650 [GRMZM2G125893] or GRMZM2G178576 or LOC100283855 [GRMZM5G833747] or LOC100283790 [GRMZM2G013478] or LOC100381602 [GRMZM2G134797] | -
ATP dGDP phosphotransferase | ATP + dGDP <=> ADP + dGTP | cytosol_0 | 2.7.4.6 | LOC100283790 [GRMZM2G013478] or LOC100283855 [GRMZM5G833747] or LOC100381602 [GRMZM2G134797] or GRMZM2G178576 or LOC100283650 [GRMZM2G125893] | -
ATP dGDP phosphotransferase d0 | ATP + dGDP <=> ADP + dGTP | stroma_0 | 2.7.4.6 | GRMZM2G178576 or LOC100283650 [GRMZM2G125893] or LOC100283790 [GRMZM2G013478] or LOC100283855 [GRMZM5G833747] or LOC100381602 [GRMZM2G134797] | -
ATP dGDP phosphotransferase m0 | ATP + dGDP <=> ADP + dGTP | mitochondria_0 | 2.7.4.6 | LOC100283650 [GRMZM2G125893] or GRMZM2G178576 or LOC100283790 [GRMZM2G013478] or LOC100283855 [GRMZM5G833747] or LOC100381602 [GRMZM2G134797] | -
ATP dGDP phosphotransferase n0 | ATP + dGDP <=> ADP + dGTP | nucleus_0 | 2.7.4.6 | LOC100283650 [GRMZM2G125893] or GRMZM2G178576 or LOC100381602 [GRMZM2G134797] or LOC100283790 [GRMZM2G013478] or LOC100283855 [GRMZM5G833747] | -
ATP dGDP phosphotransferase x0 | ATP + dGDP <=> ADP + dGTP | peroxisome_0 | 2.7.4.6 | LOC100283790 [GRMZM2G013478] or LOC100283855 [GRMZM5G833747] or LOC100381602 [GRMZM2G134797] or GRMZM2G178576 or LOC100283650 [GRMZM2G125893] | -
5 Phosphoribosylformylglycinamide L glutamine amido ligase ADP forming m0 | H2O + ATP + L-Glutamine + N-Formyl-GAR => ADP + Phosphate + L-Glutamate + H+ + 5'-Phosphoribosylformylglycinamidine | mitochondria_0 | 6.3.5.3 | LOC100192064 [GRMZM2G000622] and LOC100192064 [GRMZM2G000622] | -
1 5 Phosphoribosyl 5 amino 4 carboxyimidazole L aspartate ligase ADP forming d0 | ATP + L-Aspartate + 5'-Phosphoribosyl-4-carboxy-5-aminoimidazole => ADP + Phosphate + H+ + SAICAR | stroma_0 | 6.3.2.6 | LOC100282707 [GRMZM5G874277] | -
Guanosine ribohydrolase | H2O + Guanosine <=> Guanine + beta-D-Ribofuranose | cytosol_0 | 3.2.2.1 | unknown gene | -
GMP diphosphate 5 phospho alpha D ribosyltransferase | PRPP + Guanine => PPi + H+ + GMP | cytosol_0 | 2.4.2.22, 2.4.2.7, 2.4.2.8 | unknown gene | -
N ribosyladenine ribohydrolase | H2O + Adenosine <=> Adenine + beta-D-Ribofuranose | cytosol_0 | 3.2.2.1, 3.2.2.7 | LOC542168 [GRMZM2G015344] or LOC100274097 [GRMZM2G085960] | -
AMP diphosphate phospho D ribosyltransferase | PRPP + Adenine => PPi + AMP + H+ | cytosol_0 | 2.4.2.7, 2.4.2.8 | LOC100285146 [GRMZM2G093347] or LOC100275070 [GRMZM2G179810] or LOC100283282 [GRMZM2G071846] or LOC100282568 [GRMZM2G131907] | -
sulfate adenylyltransferase | ATP + Sulfate => PPi + APS | cytosol_0 | 2.7.7.4 | LOC103625889 [GRMZM2G051270] or LOC100281036 [GRMZM2G158147] or LOC103643994 [GRMZM2G149952] | -
ATP:adenylylsulfate 3'-phosphotransferase | ATP + APS => ADP + 3-phosphoadenylylsulfate + H+ | cytosol_0 | 2.7.1.25 | unknown gene | -
sulfate adenylyltransferase d0 | ATP + Sulfate => PPi + APS | stroma_0 | 2.7.7.4 | LOC103643994 [GRMZM2G149952] or LOC100281036 [GRMZM2G158147] or LOC103625889 [GRMZM2G051270] | -
ATP:adenylylsulfate 3'-phosphotransferase | ATP + APS => ADP + 3-phosphoadenylylsulfate + H+ | stroma_0 | 2.7.1.25 | unknown gene | -
sulfate adenylyltransferase n0 | ATP + Sulfate => PPi + APS | nucleus_0 | 2.7.7.4 | LOC100281036 [GRMZM2G158147] or LOC103625889 [GRMZM2G051270] or LOC103643994 [GRMZM2G149952] | -

Genes: LOC100280768, LOC100194305, LOC103645778, LOC100384174, LOC100502254, LOC100277946, LOC103646212, LOC103653801, LOC541999, LOC100285146, LOC100275070, LOC100283282, LOC100282568, GRMZM2G178576, LOC100283650, LOC100283855, LOC100283790, LOC100381602, LOC100284281, LOC100281060, AC188838.3_FG005, LOC103635621, LOC100193777, LOC100217081, LOC103641146, LOC103645947, LOC103644011, LOC100501392, LOC542334, LOC100193051, LOC100383569, LOC100383422, LOC100502295, LOC100501865, LOC100192064, LOC100282707, LOC103625889, LOC100281036, LOC103643994, LOC542168, LOC100274097

Subsystem: Purine metabolism